Organism: Saccharomyces cerevisiae
Category: Metabolite Pathway / Metabolic

Summary:
The biosynthesis of cardiolipin (CL) begins in the endoplasmic reticulum. Glycerone phosphate interacts with an NADPH resulting in the release of NADP and glycerol 3-phosphate. Glycerol 3-phosphate reacts with glycerol-3-phosphate O-acyltransferase resulting in the release of 1-acyl-sn-glycerol 3-phosphate (lysophosphatidic acid or LysoPA). The resulting compound reacts with an acyl-CoA via lysophosphatidate acyltransferase, resulting in the release of a phosphatidic acid (PA or 1,2-diacyl-sn-glycerol 3-phosphate). Phosphatidic acid is transported to the mitochondrial outer membrane. Once in, it gets transported into the mitochondrial inner membrane. The phosphatidic acid reacts with cytidine triphosphate through a phosphatidate cytidyltransferase resulting in the release of a CDP-diacylglycerol (CDP-DG). The resulting compound reacts with a glycerol 3-phosphate through a CDP-diacylglycerol-glycerol-3-phosphate 3-phosphatidyltransferase resulting in the release of cytidine monophosphate and phosphatidylglycerophosphate (PGP). PGP reacts with phosphatidylglycerophosphatase GEP4 resulting in the release of phosphatidylglycerol (PG). PG reacts with a CDP-DG through a cardiolipin synthase resulting in the release of CL and cytidine monophosphate. Cardiolipin remodelling begins with the removal of an acyl chain to form 1-monolysocardiolipin (1-MLCL) via the lipase Cld1p. This is followed by the enzyme Taz1p transferring an acyl chain from a phospholipid (e.g. phosphatidylcholine) to reform cardiolipin.

Steps:
1. Hydrogen Ion + Glycerone phosphate + NADPH => NADP + Glycerol 3-phosphate
2. (2E)-Hexadecenoyl-CoA + Glycerol 3-phosphate => Coenzyme A + 1-palmitoylglycerol 3-phosphate; enzyme: Glycerol-3-phosphate O-acyltransferase (GPT2, SCT1)
3. Palmityl-CoA + 1-palmitoylglycerol 3-phosphate => Coenzyme A + PA(10:0/15:0); enzyme: oleoyl-CoA: lysophosphatidate acyltransferase (LOA1, ALE1, TGL4, SLC1, TGL5)
4. Transport: PA(10:0/15:0) [Endoplasmic Reticulum] => PA(10:0/15:0) [Mitochondrial Outer Membrane]; transporter: ERMES COMPLEX (MMM1, MDM12, MDM10, MDM34)
5. Transport: PA(10:0/15:0) [Mitochondrial Outer Membrane] => PA(10:0/15:0) [Inner Membrane]; transporter: Ups1/Mdm35p heterodimer (UPS1, MDM35)
6. PA(10:0/15:0) + Cytidine triphosphate + Hydrogen Ion => CDP-DG(10:0/15:0) + Pyrophosphate; enzyme: Phosphatidate cytidylyltransferase (CDS1, TAM41); EC 2.7.7.41
7. CDP-DG(10:0/15:0) + Glycerol 3-phosphate => Cytidine monophosphate + PGP(16:0/16:0) + Hydrogen Ion; enzyme: CDP-diacylglycerol--glycerol-3-phosphate 3-phosphatidyltransferase (PGS1); EC 2.7.8.5
8. Water + PGP(16:0/16:0) => PG(16:0/16:0) + Phosphate; enzyme: Phosphatidylglycerophosphatase GEP4, mitochondrial (GEP4); EC 3.1.3.27
9. PG(16:0/16:0) + CDP-DG(15:1(9Z)/26:0) => Cytidine monophosphate + Hydrogen Ion + CL(10:0/15:0/15:1(9Z)/26:0); enzyme: Cardiolipin synthase (CMP-forming) (CRD1); EC 2.7.8.41
10. CL(10:0/15:0/15:1(9Z)/26:0) => CL(10:0/15:0/15:1(9Z)/26:0) (the change is not specified)
11. CL(10:0/15:0/15:1(9Z)/26:0) => 1-MLCL(0:0/10:0/15:0/15:1(9Z)); enzyme: lipase Cldp1 (CENPK1137D_3078)
12. 1-MLCL(0:0/10:0/15:0/15:1(9Z)) => 2-MLCL(10:0/15:0/15:1(9Z)/0:0)
13. 2-MLCL(10:0/15:0/15:1(9Z)/0:0) => 2-MLCL(10:0/15:0/15:1(9Z)/0:0) (the change is not specified)
14. 2-MLCL(10:0/15:0/15:1(9Z)/0:0) => CL(10:0/15:0/15:1(9Z)/26:0); enzyme: transacylase Taz1p (CENPK1137D_1833)

Proteins:
Glycerol-3-phosphate O-acyltransferase 2 (GPT2, P36148); Glycerol-3-phosphate O-acyltransferase 1 (SCT1, P32784); acyl-CoA:lyso-phospholipid acyltransferase (ALE1, Q08548); Probable 1-acyl-sn-glycerol-3-phosphate acyltransferase (SLC1, P33333); Lipase 4 (TGL4, P36165); Lysophosphatidic acid:oleoyl-CoA acyltransferase 1 (LOA1, Q06508); Lipase 5 (TGL5, Q12043); CDP-diacylglycerol--glycerol-3-phosphate 3-phosphatidyltransferase (PGS1, P25578); Phosphatidate cytidylyltransferase, mitochondrial (TAM41, P53230); Phosphatidylglycerophosphatase GEP4, mitochondrial (GEP4, P38812); Protein UPS1, mitochondrial (UPS1, Q05776); Mitochondrial distribution and morphology protein 34 (MDM34, P53083); Phosphatidate cytidylyltransferase (CDS1, P38221); Mitochondrial distribution and morphology protein 35 (MDM35, O60200); Maintenance of mitochondrial morphology protein 1 (MMM1, P41800); Mitochondrial distribution and morphology protein 10 (MDM10, P18409); Mitochondrial distribution and morphology protein 12 (MDM12, Q92328); Cardiolipin synthase (CMP-forming) (CRD1, Q07560); lipase Cldp1 (CENPK1137D_3078, N1P9W4); transacylase Taz1p (CENPK1137D_1833, N1NWI7)

Metabolites:
(2E)-Hexadecenoyl-CoA; 1-MLCL(0:0/10:0/15:0/15:1(9Z)); 1-palmitoylglycerol 3-phosphate; 2-MLCL(10:0/15:0/15:1(9Z)/0:0); CDP-DG(10:0/15:0); CDP-DG(15:1(9Z)/26:0); CL(10:0/15:0/15:1(9Z)/26:0); Coenzyme A; Cytidine monophosphate; Cytidine triphosphate; Glycerol 3-phosphate; Glycerone phosphate; Hydrogen Ion; NADP; NADPH; PA(10:0/15:0); PG(16:0/16:0); PGP(16:0/16:0); Palmityl-CoA; Phosphate; Pyrophosphate; Water

References:
PMID 8196651, PMID 7961476, PMID 15210723, PMID 7476212, PMID 8789261, PMID 9169874, PMID 11544256, PMID 8196765, PMID 24374639, PMID 7608137, PMID 1332308, PMID 8972579, PMID 8203164

Pathway: Cardiolipin Biosynthesis CL(10:0/15:0/15:1(9Z)/26:0) (SMP0003997, PW004795)